Inositol phosphate metabolism - Streptomyces sp. WP-1
KEGG pathway strw00562
Organism: Streptomyces sp. WP-1 (Prokaryotes > Bacteria > Actinomycetota > Streptomyces)
Derived from the reference map by orthology, which does not show that the pathway is active here.
Only part of this genome's gene assignments is listed here.
Class: Metabolism > Carbohydrate metabolism

## Reactions
  1-Phosphatidyl-D-myo-inositol => Inositol 1-phosphate. 1-Phosphatidyl-D-myo-inositol + H2O <=> Inositol 1-phosphate + 1,2-Diacyl-sn-glycerol (R03332, EC 3.1.4.3). Catalysed by phospholipase C: QHG49_22430.
  myo-Inositol <=> 2,4,6/3,5-Pentahydroxycyclohexanone. myo-Inositol + NAD+ <=> 2,4,6/3,5-Pentahydroxycyclohexanone + NADH + H+ (R01183, EC 1.1.1.18). Catalysed by myo-inositol 2-dehydrogenase / D-chiro-inositol 1-dehydrogenase: QHG49_07445.
  2-Deoxy-5-keto-D-gluconic acid => 2-Deoxy-5-keto-D-gluconic acid 6-phosphate. 2-Deoxy-5-keto-D-gluconic acid + ATP <=> 2-Deoxy-5-keto-D-gluconic acid 6-phosphate + ADP (R05661, EC 2.7.1.92). Catalysed by 5-dehydro-2-deoxygluconokinase: iolC (QHG49_22550).
  3-Oxopropanoate => Acetyl-CoA. 3-Oxopropanoate + CoA + NAD+ <=> Acetyl-CoA + CO2 + NADH + H+ (R00705, EC 1.2.1.18, 1.2.1.27). Catalysed by malonate-semialdehyde dehydrogenase (acetylating) / methylmalonate-semialdehyde dehydrogenase: mmsA (QHG49_22570).
  3-Oxopropanoate => Acetyl-CoA. 3-Oxopropanoate + CoA + NADP+ <=> Acetyl-CoA + CO2 + NADPH + H+ (R00706, EC 1.2.1.18). Catalysed by malonate-semialdehyde dehydrogenase (acetylating) / methylmalonate-semialdehyde dehydrogenase: mmsA.
  Glycerone phosphate => D-Glyceraldehyde 3-phosphate. D-Glyceraldehyde 3-phosphate <=> Glycerone phosphate (R01015, EC 5.3.1.1). Catalysed by triosephosphate isomerase (TIM): tpiA (QHG49_26525).
  1D-myo-Inositol 3-phosphate => 1-Phosphatidyl-1D-myo-inositol 3-phosphate. 1D-myo-Inositol 3-phosphate + CDP-diacylglycerol <=> 1-Phosphatidyl-1D-myo-inositol 3-phosphate + CMP (R13328, EC 2.7.8.-). Catalysed by phosphatidylinositol phosphate synthase: QHG49_28585.
  1D-chiro-Inositol <=> 1-Keto-D-chiro-inositol. 1D-chiro-Inositol + NAD+ <=> 1-Keto-D-chiro-inositol + NADH + H+ (R09951, EC 1.1.1.369). Catalysed by myo-inositol 2-dehydrogenase / D-chiro-inositol 1-dehydrogenase: QHG49_07445.
